Path2Models BMID000000142235: Pyruvate metabolism
Organism: Escherichia coli (strain B / BL21-DE3)
45 reactions and 108 genes.
The model assigns no subsystems; reactions are grouped by the KEGG pathway of their KEGG reaction, so a group may be only a fragment of its pathway. Arrows are two-way because the pipeline did not curate directions.

- CoA + acetoacetyl-CoA(4-) ⇌ 2 acetyl-CoA(4-) in the intracellular. Acetyl-CoA:acetyl-CoA C-acetyltransferase (EC 2.3.1.16, 2.3.1.9), encoded by B21_02110 or B21_02655.
- dihydrolipoylprotein + acetyl-CoA(4-) ⇌ CoA + [Dihydrolipoyllysine-residue acetyltransferase] S-acetyldihydrolipoyllysine in the intracellular. acetyl-CoA:enzyme N6-(dihydrolipoyl)lysine S-acetyltransferase (EC 2.3.1.12), encoded by B21_00113 or B21_00112 or B21_00114.
- H(+) + [Dihydrolipoyllysine-residue acetyltransferase] S-acetyldihydrolipoyllysine + Thiamine diphosphate ⇌ 2-Hydroxyethyl-ThPP + Enzyme N6-(lipoyl)lysine in the intracellular. R03270 (EC 1.2.4.1), encoded by B21_00112 or B21_00113 or B21_00114.
- H(+) + H(+) + pyruvate + Thiamine diphosphate ⇌ CO(2) + 2-Hydroxyethyl-ThPP in the intracellular. pyruvate:thiamin diphosphate acetaldehydetransferase (decarboxylating) (EC 1.2.4.1, 2.2.1.6, 4.1.1.1), encoded by B21_00112 or B21_00078 or B21_00079 or B21_03496 or B21_03497 or B21_03595 or B21_03596 or B21_00113 or B21_00114 or MetaCyc_GIYE_906_MONOMER or MetaCyc_GIYE_113_MONOMER.
- CO(2) + ADP + phosphoenolpyruvate ⇌ ATP + oxaloacetate in the intracellular. ATP:oxaloacetate carboxy-lyase (transphosphorylating;phosphoenolpyruvate-forming) (EC 4.1.1.49), encoded by B21_03207 or B21_03790 or MetaCyc_GIYE_3275_MONOMER.
- H(+) + NADH(2-) + oxaloacetate ⇌ NAD(+) + (S)-malate in the intracellular. (S)-malate:NAD+ oxidoreductase (EC 1.1.1.299, 1.1.1.37, 1.1.1.38), encoded by B21_03047 or MetaCyc_GIYE_3109_MONOMER.
- H2O + fumarate(2-) ⇌ (S)-malate in the intracellular. (S)-malate hydro-lyase (fumarate-forming) (EC 4.2.1.2), encoded by B21_01570 or B21_01571 or B21_03954 or MetaCyc_GIYE_1595_MONOMER or MetaCyc_GIYE_1596_MONOMER or MetaCyc_GIYE_4041_MONOMER.
- NAD(+) + (S)-malate ⇌ NADH(2-) + CO(2) + pyruvate in the intracellular. (S)-malate:NAD+ oxidoreductase (decarboxylating) (EC 1.1.1.38, 1.1.1.39, 1.1.1.40, 4.1.1.3), encoded by B21_01449 or B21_02316 or MetaCyc_GIYE_1046_MONOMER or MetaCyc_GIYE_1259_MONOMER or MetaCyc_GIYE_1325_MONOMER or MetaCyc_GIYE_1418_MONOMER or MetaCyc_GIYE_1444_MONOMER or MetaCyc_GIYE_2100_MONOMER or MetaCyc_GIYE_2194_MONOMER or MetaCyc_GIYE_2224_MONOMER or MetaCyc_GIYE_2414_MONOMER or MetaCyc_GIYE_2527_MONOMER or MetaCyc_GIYE_2802_MONOMER or MetaCyc_GIYE_2920_MONOMER or MetaCyc_GIYE_3038_MONOMER or MetaCyc_GIYE_2359_MONOMER or MetaCyc_GIYE_1470_MONOMER.
- H(+) + oxaloacetate + phosphate ⇌ CO(2) + H2O + phosphoenolpyruvate in the intracellular. phosphate:oxaloacetate carboxy-lyase (adding phosphate;phosphoenolpyruvate-forming) (EC 4.1.1.31), encoded by B21_03790 or B21_03207.
- CO(2) + pyruvate + NADPH ⇌ NADP(+) + (S)-malate in the intracellular. (S)-Malate:NADP+ oxidoreductase(oxaloacetate-decarboxylating) (EC 1.1.1.38, 1.1.1.39, 1.1.1.40, 4.1.1.3), encoded by B21_02316 or MetaCyc_GIYE_2359_MONOMER.
- H(+) + FAD + (S)-malate ⇌ H(+) + FADH2 + oxaloacetate in the intracellular. (S)-Malate:(acceptor) oxidoreductase (EC 1.1.5.4, 1.1.99.16), encoded by B21_02096.
- pyruvate + (S)-malate ⇌ (S)-lactate + oxaloacetate in the intracellular. (S)-Lactate:oxaloacetate oxidoreductase (EC 1.1.99.7), encoded by B21_03414.
- H2O + (S)-lactaldehyde + NAD(+) ⇌ 2 H(+) + NADH(2-) + (S)-lactate in the intracellular. (S)-lactaldehyde:NAD+ oxidoreductase (EC 1.2.1.-, 1.2.1.21, 1.2.1.22), encoded by B21_01382 or MetaCyc_GIYE_1403_MONOMER or MetaCyc_GIYE_3464_MONOMER.
- 2 H(+) + pyruvate + 2 ferrocytochrome c ⇌ (S)-lactate + 2 ferricytochrome c in the intracellular. (S)-Lactate:ferricytochrome-c 2-oxidoreductase (EC 1.1.2.3), encoded by B21_03414.
- H(+) + NADH(2-) + pyruvate ⇌ (S)-lactate + NAD(+) in the intracellular. (S)-Lactate:NAD+ oxidoreductase (EC 1.1.1.27), encoded by B21_03414 or MetaCyc_GIYE_3109_MONOMER.
- H(+) + NADH(2-) + Enzyme N6-(lipoyl)lysine ⇌ dihydrolipoylprotein + NAD(+) in the intracellular. enzyme N6-(dihydrolipoyl)lysine:NAD+ oxidoreductase (EC 1.8.1.4), encoded by B21_00114 or B21_00674 or B21_00675 or B21_00112 or B21_00113.
- H(+) + NADH(2-) + acetyl-CoA(4-) ⇌ CoA + acetaldehyde + NAD(+) in the intracellular. acetaldehyde:NAD+ oxidoreductase (CoA-acetylating) (EC 1.2.1.10), encoded by B21_00309 or B21_01225 or B21_02308 or MetaCyc_GIYE_1513_MONOMER or MetaCyc_GIYE_313_MONOMER or MetaCyc_GIYE_1249_MONOMER.
- H2O + acetaldehyde + NAD(+) ⇌ 2 H(+) + NADH(2-) + acetate in the intracellular. Acetaldehyde:NAD+ oxidoreductase (EC 1.17.1.4, 1.2.1.18, 1.2.1.19, 1.2.1.21, 1.2.1.22, 1.2.1.24, 1.2.1.28, 1.2.1.3, 1.2.1.31, 1.2.1.32, 1.2.1.36, 1.2.1.39, 1.2.1.41, 1.2.1.46, 1.2.1.47, 1.2.1.48, 1.2.1.5, 1.2.1.69, 1.2.1.8, 1.5.1.12), encoded by MetaCyc_GIYE_276_MONOMER.
- acetyl phosphate(2-) + ADP ⇌ acetate + ATP in the intracellular. ATP:acetate phosphotransferase (EC 2.7.2.1, 2.7.2.15), encoded by B21_02181 or MetaCyc_GIYE_2219_MONOMER or MetaCyc_GIYE_2993_MONOMER.
- H2O + pyruvate + Ubiquinone ⇌ CO(2) + acetate + Ubiquinol in the intracellular. pyruvate:ubiquinone oxidoreductase (EC 1.2.5.1), encoded by B21_00882.
- H(+) + acetate + ATP ⇌ diphosphate(3-) + acetyl AMP in the intracellular. ATP:acetate adenylyltransferase (EC 6.2.1.1), encoded by B21_03901.
- H(+) + AMP + acetyl-CoA(4-) ⇌ CoA + acetyl AMP in the intracellular. acetyl adenylate:CoA acetyltransferase (EC 6.2.1.1), encoded by B21_03901.
- acetyl phosphate(2-) + phosphate ⇌ diphosphate(3-) + acetate in the intracellular. diphosphate:acetate phosphotransferase (EC 2.7.2.12), encoded by B21_02181.
- H2O + acetyl phosphate(2-) ⇌ H(+) + acetate + phosphate in the intracellular. Acetyl phosphate phosphohydrolase (EC 3.6.1.7), encoded by B21_00979.
- CoA + acetate + ATP ⇌ acetyl-CoA(4-) + ADP + phosphate in the intracellular. Acetate:CoA ligase (ADP-forming) (EC 6.2.1.13), encoded by B21_03901.
- H2O + acetyl-CoA(4-) + 3-methyl-2-oxobutanoate ⇌ H(+) + CoA + (2S)-2-isopropylmalate(2-) in the intracellular. acetyl-CoA:3-methyl-2-oxobutanoate C-acetyltransferase (thioester-hydrolysing, carboxymethyl-forming) (EC 2.3.3.13, 4.1.3.12), encoded by B21_00075 or MetaCyc_GIYE_76_MONOMER.
- CoA + acetyl phosphate(2-) ⇌ acetyl-CoA(4-) + phosphate in the intracellular. acetyl-CoA:phosphate acetyltransferase (EC 2.3.1.8), encoded by B21_02182 or B21_02311 or MetaCyc_GIYE_2220_MONOMER.
- CoA + pyruvate ⇌ acetyl-CoA(4-) + formate in the intracellular. Acetyl-CoA:formate C-acetyltransferase (EC 1.97.1.4, 2.3.1.54), encoded by B21_00807 or B21_00914 or B21_02932 or B21_03785 or B21_00112 or B21_00113 or B21_00114 or MetaCyc_GIYE_826_MONOMER or MetaCyc_GIYE_938_MONOMER or MetaCyc_GIYE_2992_MONOMER or MetaCyc_GIYE_3872_MONOMER.
- H2O + acetyl-CoA(4-) + glyoxylate ⇌ H(+) + CoA + (S)-malate in the intracellular. acetyl-CoA:glyoxylate C-acetyltransferase (thioester-hydrolysing, carboxymethyl-forming) (EC 2.3.3.9, 4.1.3.2), encoded by B21_02794 or B21_03846 or MetaCyc_GIYE_2854_MONOMER or MetaCyc_GIYE_3934_MONOMER.
- H(+) + oxaloacetate + NADPH ⇌ NADP(+) + (S)-malate in the intracellular. (S)-malate:NADP+ oxidoreductase (EC 1.1.1.299, 1.1.1.82), encoded by B21_03047.
- H2O + NADP(+) + acetaldehyde ⇌ 2 H(+) + acetate + NADPH in the intracellular. Acetaldehyde:NADP+ oxidoreductase (EC 1.2.1.3, 1.2.1.4, 1.2.1.5), no gene assigned.
- H(+) + malonyl-CoA(5-) + ADP + phosphate ⇌ acetyl-CoA(4-) + ATP + bicarbonate in the intracellular. Acetyl-CoA:carbon-dioxide ligase (ADP-forming) (EC 6.4.1.2), encoded by B21_00182 or B21_02201 or B21_03064 or B21_03065.
- H(+) + CO(2) + reduced ferredoxin + acetyl-CoA(4-) ⇌ CoA + oxidized ferredoxin + pyruvate in the intracellular. pyruvate:ferredoxin 2-oxidoreductase (CoA-acetylating) (EC 1.2.7.-, 1.2.7.1), encoded by B21_00112 or B21_00113 or B21_00114 or B21_00807 or B21_00914 or B21_02932 or B21_03785 or B21_01361 or MetaCyc_GIYE_1382_MONOMER.
- pyruvate + ATP ⇌ H(+) + ADP + phosphoenolpyruvate in the intracellular. ATP:pyruvate 2-O-phosphotransferase (EC 2.7.1.40), encoded by B21_01635 or B21_01813 or B21_02372 or B21_01660 or MetaCyc_GIYE_1662_MONOMER or MetaCyc_GIYE_1841_MONOMER.
- H2O + pyruvate + ATP ⇌ 2 H(+) + AMP + phosphoenolpyruvate + phosphate in the intracellular. ATP:pyruvate,water phosphotransferase (EC 2.7.9.2), encoded by B21_01660 or B21_01635 or B21_01813 or MetaCyc_GIYE_1687_MONOMER.
- pyruvate + ribonucleoside triphosphate ⇌ ribonucleoside diphosphate + phosphoenolpyruvate in the intracellular. NTP:pyruvate O2-phosphotransferase (EC 2.7.1.40), encoded by B21_01635 or B21_01813 or B21_01660.
- H(+) + oxaloacetate + GTP ⇌ CO(2) + GDP(2-) + phosphoenolpyruvate in the intracellular. GTP:oxaloacetate carboxy-lyase (adding GTP;phosphoenolpyruvate-forming) (EC 4.1.1.32), encoded by B21_03207 or B21_03790.
- H(+) + CO(2) + phosphoenolpyruvate + IDP ⇌ ITP(3-) + oxaloacetate in the intracellular. ITP:oxaloacetate carboxy-lyase (adding ITP; phosphoenolpyruvate-forming) (EC 4.1.1.32, 4.1.1.49), encoded by B21_03207 or B21_03790.
- H2O + methylglyoxal + NAD(+) ⇌ 2 H(+) + NADH(2-) + pyruvate in the intracellular. pyruvaldehyde:NAD+ oxidoreductase (EC 1.2.1.22, 1.2.1.23, 1.2.1.8), encoded by B21_01382.
- H(+) + NADH(2-) + pyruvate ⇌ (R)-lactate + NAD(+) in the intracellular. (R)-Lactate:NAD+ oxidoreductase (EC 1.1.1.28), encoded by B21_01364 or B21_02021 or MetaCyc_GIYE_1385_MONOMER or MetaCyc_GIYE_2060_MONOMER.
- H(+) + (R)-lactate + glutathione ⇌ (R)-S-lactoylglutathionate(1-) + H2O in the intracellular. (R)-S-Lactoylglutathione hydrolase (EC 3.1.2.6), encoded by B21_00210 or MetaCyc_GIYE_211_MONOMER.
- methylglyoxal + glutathione ⇌ (R)-S-lactoylglutathionate(1-) in the intracellular. (R)-S-Lactoylglutathione methylglyoxal-lyase (isomerizing) (EC 4.4.1.5), encoded by B21_01611 or MetaCyc_GIYE_1636_MONOMER.
- H2O + NAD(+) + (R)-lactaldehyde ⇌ 2 H(+) + NADH(2-) + (R)-lactate in the intracellular. (R)-Lactaldehyde:NAD+ 2-oxidoreductase (EC 1.2.1.21, 1.2.1.23), no gene assigned.
- H(+) + NADH(2-) + methylglyoxal ⇌ NAD(+) + (R)-lactaldehyde in the intracellular. (R)-Lactaldehyde:NAD+ oxidoreductase (EC 1.1.1.21, 1.1.1.78, 1.1.1.79), encoded by B21_01037.
- succinate(2-) + Ubiquinone ⇌ Ubiquinol + fumarate(2-) in the intracellular. Succinate:ubiquinone oxidoreductase (EC 1.3.5.1), encoded by B21_00670 or B21_00671 or B21_00672 or B21_00673 or B21_03985 or B21_03986 or B21_03987 or B21_03988.